D-Glutamine and D-glutamate metabolism in Hoylesella enoeca
Subsystem of 76123.5 (emmamglass/ProbioticsAndWomensHealth), a genome-scale metabolic model of Hoylesella enoeca. It holds 3 reactions and 3 genes.
The model file names no subsystems; reactions are grouped by the subsystem or pathway that their identifiers have in BiGG, VMH, KEGG or MetaCyc, so a group may be only a fragment of its pathway.
The model names genes by KEGG entries, such as peo:AS203_00255. These are probably homologs, not this organism's own genes.

1. Glutamate Racemase (rxn00193_c), EC 5.1.1.3
   L-Glutamate <=> D-Glutamate  (cytosol)
   Genes: peo:AS203_00255

2. UDP-N-acetylmuramoyl-L-alanine:D-glutamate ligase(ADP-forming) (rxn02008_c), EC 6.3.2.9
   UDP-N-acetylmuramoyl-L-alanine + ATP + D-Glutamate => UDP-N-acetylmuramoyl-L-alanyl-D-glutamate + ADP + Phosphate + H+  (cytosol)
   Genes: peo:AS203_00450

3. UDP-N-acetylmuramate:L-alanine ligase (ADP-forming) (rxn02286_c), EC 6.3.2.8
   ATP + L-Alanine + UDP-MurNAc => ADP + Phosphate + H+ + UDP-N-acetylmuramoyl-L-alanine  (cytosol)
   Genes: peo:AS203_00495

Genes: peo:AS203_00255, peo:AS203_00450, peo:AS203_00495